One subsystem of NP_bin_53_pep (JianfengLiu1/Biohydrogen_GEMs_iMeta), a genome-scale metabolic model of an organism or community that the file does not name: 4 reactions and 1 gene.
The model file names no subsystems; reactions are grouped by the subsystem or pathway that their identifiers have in BiGG, VMH, KEGG or MetaCyc, so a group may be only a fragment of its pathway.

1. Acyl-CoA dehydrogenase (butanoyl-CoA), EC 1.3.1.44, 1.3.1.9, 1.3.99.2
   Crotonoyl-CoA + H+ + Nicotinamide adenine dinucleotide - reduced => Butanoyl-CoA + Nicotinamide adenine dinucleotide  (cytosol)
   Genes: NP_bin_53_GM000389

2. Acyl-CoA dehydrogenase (hexanoyl-CoA), EC 1.3.1.44
   H+ + Trans-Hex-2-enoyl-CoA + Nicotinamide adenine dinucleotide - reduced <=> Hexanoyl-CoA (n-C6:0CoA) + Nicotinamide adenine dinucleotide  (cytosol)
   Genes: NP_bin_53_GM000389

3. Acyl-CoA dehydrogenase (octanoyl-CoA), EC 1.3.99.3
   Nicotinamide adenine dinucleotide + Octanoyl-CoA (n-C8:0CoA) <=> H+ + Nicotinamide adenine dinucleotide - reduced + Trans-Oct-2-enoyl-CoA  (cytosol)
   Genes: NP_bin_53_GM000389

4. Acyl-CoA dehydrogenase (tetradecanoyl-CoA), EC 1.3.99.3
   Nicotinamide adenine dinucleotide + Tetradecanoyl-CoA (n-C14:0CoA) <=> H+ + Nicotinamide adenine dinucleotide - reduced + Trans-Tetradec-2-enoyl-CoA  (cytosol)
   Genes: NP_bin_53_GM000389

Subsystem: Fatty Acid Degradation